One subsystem of Catenibacterium_mitsuokai (ChildrenGutMicrobialGEMs), a genome-scale metabolic model of Catenibacterium mitsuokai: 7 reactions.

1. N6-Acetyl-LL-2,6-diaminoheptanedioate amidohydrolase, EC 3.5.1.47
   H2O + N-acetyl-LL-2,6-diaminopimelate <-> Acetate + LL-2,6-Diaminopimelate  (cytosol)

2. LL-2,6-Diaminoheptanedioate 2-epimerase, EC 5.1.1.7
   LL-2,6-Diaminopimelate <-> meso-2,6-Diaminopimelate  (cytosol)

3. UDP-N-acetylmuramoyl-L-alanyl-D-glutamate:meso-2,6-, EC 6.3.2.13
   ATP + meso-2,6-Diaminopimelate + UDP-N-acetylmuramoyl-L-alanyl-D-glutamate -> H+ + ADP + Phosphate + UDP-N-acetylmuramoyl-L-alanyl-D-gamma-glutamyl-meso-2-6-diaminopimelate  (cytosol)

4. UDP-N-acetylmuramoyl-L-alanyl-D-glutamyl-meso-2,6-, EC 6.3.2.10
   ATP + UDP-N-acetylmuramoyl-L-alanyl-D-gamma-glutamyl-meso-2-6-diaminopimelate + Ala-Ala -> H+ + ADP + Phosphate + UDP-N-acetylmuramoyl-L-alanyl-D-glutamyl-6-carboxy-L-lysyl-D-alanyl- D-alanine  (cytosol)

5. meso-2,6-Diaminoheptanedioate carboxy-lyase, EC 4.1.1.20
   H+ + meso-2,6-Diaminopimelate <-> CO2 + L-Lysine  (cytosol)

6. rxn03012, EC 3.5.99.-
   L-2-Amino-6-oxopimelate -> H+ + H2O + tetrahydrodipicolinate  (cytosol)
   Genes: unknown gene

7. Acetyl-CoA:L-2,3,4,5-tetrahydrodipicolinate N2-acetyltransferase, EC 2.3.1.89
   Acetyl-CoA + H2O + tetrahydrodipicolinate <-> CoA + L-2-Acetamido-6-oxopimelate  (cytosol)

Subsystem: Lysine biosynthesis